One subsystem of AGORA2 Providencia alcalifaciens PAL 1, a genome-scale metabolic model of Providencia alcalifaciens PAL 1, version 2.01: 6 reactions and 14 genes.
Reactions are grouped by the subsystem they have in other AGORA2 strains.

1. Formate Dehydrogenase, EC 1.2.1.2
   Formate + NAD+ → CO2 + NADH  (cytoplasm)
   Genes: HMPREF1566_RS06725 or HMPREF1566_RS06735 or HMPREF1566_RS06730 or HMPREF1566_RS15500 or HMPREF1566_RS13295 or HMPREF1566_RS12475 or HMPREF1566_RS12465 or HMPREF1566_RS13305 or HMPREF1566_RS13300 or HMPREF1566_RS12470

2. Glyoxylate synthase, reversible, EC 2.3.3.9
   CoA + H+ + L-malate ⇌ Acetyl-CoA + glyoxylate + H2O  (cytoplasm)
   Genes: HMPREF1566_RS10220

3. Glyoxylate Oxidase
   glyoxylate + H2O + NAD+ → 2 H+ + NADH + oxalate(2-)  (cytoplasm)
   Genes: HMPREF1566_RS04585

4. Glycolate dehydrogenase (NAD), EC 1.1.1.26
   glyoxylate + H+ + NADH → glycolate + NAD+  (cytoplasm)
   Genes: HMPREF1566_RS04570

5. Glycolate Dehydrogenase (NADP), EC 1.1.1.79
   glyoxylate + H+ + NADPH → glycolate + NADP+  (cytoplasm)
   Genes: HMPREF1566_RS04570 or HMPREF1566_RS04570

6. Phosphoglycolate Phosphatase, EC 3.1.3.18
   2-phosphonatoglycolate(3-) + H2O → glycolate + phosphate  (cytoplasm)
   Genes: HMPREF1566_RS04945

Genes: HMPREF1566_RS06725, HMPREF1566_RS06735, HMPREF1566_RS06730, HMPREF1566_RS15500, HMPREF1566_RS13295, HMPREF1566_RS12475, HMPREF1566_RS12465, HMPREF1566_RS13305, HMPREF1566_RS13300, HMPREF1566_RS12470, HMPREF1566_RS04585, HMPREF1566_RS10220, HMPREF1566_RS04570, HMPREF1566_RS04945

Subsystem: Glyoxylate and dicarboxylate metabolism